Cardiolipin Biosynthesis CL(i-14:0/16:0/17:0/i-20:0) (PW321282)

Organism: Mus musculus
Category: Metabolic
Propagated by homology from PW237420

Reactions among these elements
1. Dihydroxyacetone phosphate + NADH => Glycerol 3-phosphate + NAD; enzyme: Glycerol-3-phosphate dehydrogenase [NAD(+)], cytoplasmic (Gpd1)
2. Isotetradecanoyl-CoA + Glycerol 3-phosphate => Coenzyme A + LysoPA(i-14:0/0:0); enzyme: Glycerol-3-phosphate acyltransferase

Proteins
Glycerol-3-phosphate dehydrogenase [NAD(+)], cytoplasmic (Gpd1, P13707); Glycerol-3-phosphate dehydrogenase [NAD(+)], cytoplasmic (Gpd1, Q5DTS5); 1-Acyl-sn-glycerol-3-phosphate acyltransferase epsilon (Agpat5, Q9D1E8); 1-acyl-sn-glycerol-3-phosphate acyltransferase epsilon (Agpat5, Q8CGN6); Phosphatidate cytidylyltransferase 2 (Cds2, Q99L43); Phosphatidate cytidylyltransferase 2 (Cds2, Q6NSU1); CDP-diacylglycerol--glycerol-3-phosphate 3-phosphatidyltransferase, mitochondrial (Pgs1, Q8BHF7); CDP-diacylglycerol--glycerol-3-phosphate 3-phosphatidyltransferase, mitochondrial (Pgs1, Q8R4R7); Phosphatidylglycerophosphatase and protein-tyrosine phosphatase 1 (Ptpmt1, Q66GT5); Phosphatidylglycerophosphatase and protein-tyrosine phosphatase 1 (Ptpmt1, Q9D622); Glycerol-3-phosphate acyltransferase; Cardiolipin synthase

Genes in the diagram
Gpam, Crls1

Metabolites
Coenzyme A; Cytidine monophosphate; Cytidine triphosphate; Dihydroxyacetone phosphate; Glycerol 3-phosphate; Hydrogen Ion; Isotetradecanoyl-CoA; LysoPA(i-14:0/0:0); NAD; NADH; PG(16:0/16:0); Phosphate; Pyrophosphate; Water

Summary
Cardiolipin (CL) is an important component of the inner mitochondrial membrane where it constitutes about 20% of the total lipid composition. It is essential for the optimal function of numerous enzymes that are involved in mitochondrial energy metabolism (Wikipedia). Cardiolipin biosynthesis occurs mainly in the mitochondria, but there also exists an alternative synthesis route for CDP-diacylglycerol that takes place in the endoplasmic reticulum. This second route may supplement this pathway. All membrane-localized enzymes are coloured dark green in the image. First, dihydroxyacetone phosphate (or glycerone phosphate) from glycolysis is used by the cytosolic enzyme glycerol-3-phosphate dehydrogenase [NAD(+)] to synthesize sn-glycerol 3-phosphate. Second, the mitochondrial outer membrane enzyme glycerol-3-phosphate acyltransferase esterifies an acyl-group to the sn-1 position of sn-glycerol 3-phosphate to form 1-acyl-sn-glycerol 3-phosphate (lysophosphatidic acid or LPA). Third, the enzyme 1-acyl-sn-glycerol-3-phosphate acyltransferase converts LPA into phosphatidic acid (PA or 1,2-diacyl-sn-glycerol 3-phosphate) by esterifying an acyl-group to the sn-2 position of the glycerol backbone. PA is then transferred to the inner mitochondrial membrane to continue cardiolipin synthesis. Fourth, magnesium-dependent phosphatidate cytidylyltransferase catalyzes the conversion of PA into CDP-diacylglycerol. Fifth, CDP-diacylglycerol--glycerol-3-phosphate 3-phosphatidyltransferase synthesizes phosphatidylglycerophosphate (PGP). Sixth, phosphatidylglycerophosphatase and protein-tyrosine phosphatase dephosphorylates PGP to form phosphatidylglycerol (PG). Last, cardiolipin synthase catalyzes the synthesis of cardiolipin by transferring a phosphatidyl group from a second CDP-diacylglycerol to PG. It requires a divalent metal cation cofactor.